# Cardiolipin Biosynthesis CL(i-12:0/i-22:0/i-12:0/18:2(9Z,11Z)) (SMP0054402, PW055310)

Organism: Homo sapiens
Category: Disease

## Summary
Cardiolipin (CL) is an important component of the inner mitochondrial membrane where it constitutes about 20% of the total lipid composition. It is essential for the optimal function of numerous enzymes that are involved in mitochondrial energy metabolism. (Wikipedia) Cardiolipin biosynthesis occurs mainly in the mitochondria, but there also exists an alternative synthesis route for CDP-diacylglycerol that takes place in the endoplasmic reticulum. This second route may supplement this pathway. All membrane-localized enzymes are coloured dark green in the image. First, dihydroxyacetone phosphate (or glycerone phosphate) from glycolysis is used by the cytosolic enzyme glycerol-3-phosphate dehydrogenase [NAD(+)] to synthesize sn-glycerol 3-phosphate. Second, the mitochondrial outer membrane enzyme glycerol-3-phosphate acyltransferase esterifies an acyl-group to the sn-1 position of sn-glycerol 3-phosphate to form 1-acyl-sn-glycerol 3-phosphate (lysophosphatidic acid or LPA). Third, the enzyme 1-acyl-sn-glycerol-3-phosphate acyltransferase converts LPA into phosphatidic acid (PA or 1,2-diacyl-sn-glycerol 3-phosphate) by esterifying an acyl-group to the sn-2 position of the glycerol backbone. PA is then transferred to the inner mitochondrial membrane to continue cardiolipin synthesis. Fourth, magnesium-dependent phosphatidate cytidylyltransferase catalyzes the conversion of PA into CDP-diacylglycerol. Fifth, CDP-diacylglycerol--glycerol-3-phosphate 3-phosphatidyltransferase synthesizes phosphatidylglycerophosphate (PGP). Sixth, phosphatidylglycerophosphatase and protein-tyrosine phosphatase dephosphorylates PGP to form phosphatidylglycerol (PG). Last, cardiolipin synthase catalyzes the synthesis of cardiolipin by transferring a phosphatidyl group from a second CDP-diacylglycerol to PG. It requires a divalent metal cation cofactor. Newly synthesized cardiolipins undergo remodeling, a process carried out by the enzyme tafazzin. A mutated tafazzin gene disrupts this post-synthetic remodeling and causes Barth syndrome (BTHS), an X-linked human disease (PMID: 16973164). BTHS patients seem to lack acyl specificity and consequently, many potential cardiolipin species can exist (PMID: 16226238).

## Proteins
Phosphatidate cytidylyltransferase 2 (CDS2, O95674); Cardiolipin synthase (CRLS1, Q9UJA2); CDP-diacylglycerol--glycerol-3-phosphate 3-phosphatidyltransferase, mitochondrial (PGS1, Q32NB8); Glycerol-3-phosphate acyltransferase 1, mitochondrial (GPAM, Q9HCL2); Glycerol-3-phosphate dehydrogenase [NAD(+)], cytoplasmic (GPD1, P21695); Phosphatidylglycerophosphatase and protein-tyrosine phosphatase 1 (PTPMT1, Q8WUK0); 1-acyl-sn-glycerol-3-phosphate acyltransferase epsilon (AGPAT5, Q9NUQ2)

## Metabolites
CDP-DG(i-12:0/18:2(9Z,11Z)); CDP-DG(i-12:0/i-22:0); CL(i-12:0/i-22:0/i-12:0/18:2(9Z,11Z)); Coenzyme A; Cytidine monophosphate; Cytidine triphosphate; Dihydroxyacetone phosphate; Glycerol 3-phosphate; Hydrogen Ion; Isodocosanoyl-CoA; Isododecanoyl-CoA; LPA(i-12:0/0:0); NAD; NADH; PA(i-12:0/i-22:0); PG(i-12:0/i-22:0); PGP(i-12:0/i-22:0); Phosphate; Pyrophosphate; Water

## Reactions and transport
1. NADH + Dihydroxyacetone phosphate + Hydrogen Ion => NAD + Glycerol 3-phosphate; catalyst: Glycerol-3-phosphate dehydrogenase [NAD(+)], cytoplasmic (GPD1)
2. Isododecanoyl-CoA + Glycerol 3-phosphate => Coenzyme A + LPA(i-12:0/0:0); catalyst: Glycerol-3-phosphate acyltransferase 1, mitochondrial (GPAM)
3. LPA(i-12:0/0:0) + Isodocosanoyl-CoA => Coenzyme A + PA(i-12:0/i-22:0); catalyst: 1-acyl-sn-glycerol-3-phosphate acyltransferase epsilon (AGPAT5)
4. PA(i-12:0/i-22:0) + Cytidine triphosphate => CDP-DG(i-12:0/i-22:0) + Pyrophosphate; catalyst: Phosphatidate cytidylyltransferase 2 (CDS2); EC 2.7.7.41
5. CDP-DG(i-12:0/i-22:0) + Glycerol 3-phosphate => Cytidine monophosphate + PGP(i-12:0/i-22:0); catalyst: CDP-diacylglycerol--glycerol-3-phosphate 3-phosphatidyltransferase, mitochondrial (PGS1); EC 2.7.8.5
6. Water + PGP(i-12:0/i-22:0) => PG(i-12:0/i-22:0) + Phosphate; catalyst: Phosphatidylglycerophosphatase and protein-tyrosine phosphatase 1 (PTPMT1)
7. CDP-DG(i-12:0/18:2(9Z,11Z)) + PG(i-12:0/i-22:0) => CL(i-12:0/i-22:0/i-12:0/18:2(9Z,11Z)) + Cytidine monophosphate; catalyst: Cardiolipin synthase (CRLS1)

## Linked pathways
Glycolysis via Dihydroxyacetone phosphate

## References
PMID 16678169, PMID 21173190, PMID 22409430, PMID 18238778, PMID 16460752, PMID 24549054, PMID 7772607, PMID 14702039, PMID 17974005